One subsystem of AGORA2 Escherichia coli KTE59, a genome-scale metabolic model of Escherichia coli KTE59, version 2.01: 5 reactions and 4 genes.

1. UDP-apiose:apigenin 7-O-beta-D-glucoside 2-O-beta-D-apiofuranosyltransferase
   Apigenin 7-O-beta-D-glucoside + UDP-apiose <-> Apigenin 7-O-[beta-D-apiosyl-(1->2)-beta-D-glucoside] + H+ + UDP  (cytosol)
   Genes: A1SQ_RS19245

2. ATP:L-arabinose 1-phosphotransferase
   L-arabinose + ATP <-> ADP + beta-L-Arabinose 1-phosphate  (cytosol)
   Genes: A1SQ_RS00565 or WP_000144110.1

3. a-galactosidase (melibiose), EC 3.2.1.22
   H2O + Melibiose -> D-Galactose + D-glucose  (cytosol)
   Genes: A1SQ_RS22980

4. a-galactosidase (stachyose), EC 3.2.1.22
   H2O + Stachyose <-> D-Galactose + Raffinose  (cytosol)
   Genes: A1SQ_RS22980

5. Raffinose galactohydrolase, EC 3.2.1.22
   H2O + Raffinose -> D-Galactose + Sucrose  (cytosol)
   Genes: A1SQ_RS22980

Subsystem: Plant polysaccharide degradation